EMBL GEMs Enterococcus saccharolyticus subsp saccharolyticus ATCC 43076: genome-scale metabolic model of Enterococcus saccharolyticus subsp saccharolyticus ATCC 43076
Built automatically with CarveMe from the RefSeq genome (Machado et al. 2018, PMID 30192979).

The model has 1220 reactions, 906 metabolites and 619 genes. Metabolites by compartment: cytosol 668, extracellular space 141, periplasm 97.
The model file names no subsystems; reactions are grouped by the subsystem or pathway that their identifiers have in BiGG, VMH, KEGG or MetaCyc, so a group may be only a fragment of its pathway.

Subsystems (reactions, genes):
- Exchange and demand reactions: 143, 0
- Cell Envelope Biosynthesis: 102, 33
- Nucleotide Salvage Pathway: 87, 46
- Cofactor and Prosthetic Group Biosynthesis: 82, 63
- Transport: 79, 103
- Alternate Carbon Metabolism: 73, 65
- Glycerophospholipid metabolism: 63, 11
- Transport, Inner Membrane: 48, 22
- Transport, extracellular: 32, 16
- Transport, Outer Membrane Porin: 31, 1
- Membrane Lipid Metabolism: 27, 8
- Arginine and proline metabolism: 24, 23
- Purine and Pyrimidine Biosynthesis: 22, 21
- Inorganic Ion Transport and Metabolism: 22, 11
- Methionine Metabolism: 21, 11
- Glycolysis / Gluconeogenesis: 21, 31
- Tyrosine, Tryptophan, and Phenylalanine Metabolism: 19, 21
- Valine, leucine, and isoleucine metabolism: 14, 13
- Threonine and Lysine Metabolism: 14, 14
- Folate Metabolism: 13, 8
- Reactions with no subsystem: 13, 11
- Nucleotides and nucleic acids: 12, 7
- Cysteine Metabolism: 12, 10
- Carbohydrates and related molecules: 12, 7
- Pyruvate metabolism: 11, 12
- Histidine metabolism: 11, 13
- Pentose phosphate pathway: 11, 12
- Amino acids and related molecules: 10, 8
- Murein Recycling: 9, 4
- Glycine and Serine Metabolism: 9, 10
- Membrane Metabolism: 9, 0
- Citric Acid Cycle: 7, 5
- 4 hydroxyphenylacetate catabolism: 6, 1
- Galactose metabolism: 6, 3
- Methylglyoxal Metabolism: 6, 8
- Oxidative Phosphorylation: 6, 7
- Sterol Biosynthesis: 6, 3
- Vitamins and Cofactor Biosynthesis: 5, 4
- Amino Acid Metabolism: 5, 5
- Alanine and Aspartate Metabolism: 5, 9
- Starch and sucrose metabolism: 5, 5
- Glutamate metabolism: 5, 5
- Transport, Outer Membrane: 4, 1
- Nucleotide Metabolism: 4, 4
- Nitrogen metabolism: 4, 2
- Pyrimidine metabolism: 4, 3
- Fatty Acid Metabolism: 4, 0
- Anaplerotic Reactions: 4, 5
- NAD Metabolism: 4, 3
- Purine metabolism: 3, 2
- Butanoate metabolism: 3, 1
- Membrane bioenergetics: 3, 5
- Folate biosynthesis: 3, 0
- Glyoxylate Metabolism: 3, 2
- Murein Biosynthesis: 3, 3
- PHAs Metabolism: 2, 0
- Glycerolipid metabolism: 2, 3
- Aromatic Compound degradation: 2, 0
- Polyprenyl Metabolism: 2, 1
- Fructose and mannose metabolism: 2, 4
- Phosphate and sulfur: 2, 1
- Glyoxylate and dicarboxylate metabolism: 2, 1
- Biomass and maintenance functions: 2, 3
- TCA cycle: 2, 2
- Gluconeogenesis: 2, 0
- ATP-driven transport: 2, 5
- Glycine, serine, alanine, and threonine metabolism: 2, 1
- Ubiquinone and other terpenoid-quinone biosynthesis: 1, 1
- Benzoate degradation: 1, 1
- Urea cycle and metabolism of amino groups: 1, 0
- Tyrosine metabolism: 1, 0
- Vitamins & Cofactor Biosynthesis: 1, 2
- Pyruvate Met: 1, 1
- Nucleotides: 1, 1
- Purine metabolism (De novo): 1, 2
- 1 2 Propanediol Catabolism: 1, 1
- Redox Metabolism: 1, 1
- Phenylalanine, tyrosine and tryptophan biosynthesis: 1, 2
- Alternate Carbon and Nitrogen source, Amines and Polyamines Metabolism: 1, 1
- Other Amino Acid Metabolism: 1, 1
- Secondary transporters: 1, 0
- Phenylacetyl-CoA pathway: 1, 0
- Energy Metabolism: 1, 0
- Fatty acid synthesis: 1, 0
- Glycine, serine and threonine metabolism: 1, 0
- One carbon pool by folate: 1, 0
- Glutathione metabolism: 1, 2
- Central Metabolism: 1, 1
- Channel-type facilitator: 1, 6
- Nicotinate and nicotinamide metabolism: 1, 1
- Phenylalanine metabolism: 1, 0
- Respiration: 1, 1
- Pyridoxine Metabolism: 1, 0
- Raffinose Metabolism: 1, 2
- Alternate Carbon source: 1, 1
- Cofactor and Prosthetic Group Metabolism: 1, 1
- Thiamine metabolism: 1, 1
- Tryptophan metabolism: 1, 3
- Aminosugar metabolism: 1, 1

Biomass reaction Biomass reaction: 0.000215957 10-Formyltetrahydrofolate + 0.497466 L-Alanine + 0.000215957 S-Adenosyl-L-methionine + 0.286451 L-Arginine + 0.233442 L-Asparagine + 0.233442 L-Aspartate + 52.4155 ATP + 0.00504062 Calcium + 0.00504062 Chloride + 0.000557809 Coenzyme A + 9.68419e-05 Co2+ + 0.129292 CTP + 0.000686609 Cu2+ + 0.0886878 L-Cysteine + 0.0253397 DATP + 0.0261638 DCTP + 0.0261638 DGTP + 0.0253397 DTTP + 0.000215957 Flavin adenine dinucleotide oxidized + 0.00650293 Fe2+ + 0.00756142 Fe3+ + 0.254849 L-Glutamine + 0.254849 L-Glutamate + 0.59329 Glycine + 0.208303 GTP + 47.0666 H2O + 0.0917461 L-Histidine + 0.281354 L-Isoleucine + 0.189029 Potassium + 0.436303 L-Leucine + 0.332324 L-Lysine + 0.148832 L-Methionine + 0.00840103 Magnesium + 0.000215957 5,10-Methylenetetrahydrofolate + 0.000669178 Mn2+ + 9.68419e-05 Menaquinol 8 + 0.00177318 Nicotinamide adenine dinucleotide + 0.000432883 Nicotinamide adenine dinucleotide phosphate + 0.179414 L-Phenylalanine + 0.214074 L-Proline + 0.000215957 Pyridoxal 5'-phosphate + 0.000215957 Riboflavin + 0.208977 L-Serine + 0.004201 Sulfate + 0.000215957 5,6,7,8-Tetrahydrofolate + 0.000215957 Thiamine diphosphate + 0.245675 L-Threonine + 0.0550478 L-Tryptophan + 0.133541 L-Tyrosine + 0.0968419 Undecaprenyl-diphospho-N-acetylmuramoyl-(N-acetylglucosamine)-L-ala-D-glu-meso-2,6-diaminopimeloyl-D-ala-D-ala + 0.139553 UTP + 0.409798 L-Valine + 0.000330231 Zinc => 52.2462 ADP + 52.2462 H+ + 52.242 Phosphate + 0.749462 Diphosphate